Galactose Degradation/Leloir Pathway (SMP0429460)

Organism: Methyloversatilis universalis Fam500
Category: Metabolite Pathway / Metabolic
Propagated by homology from SMP0000903

Summary:
The degradation of galactose, also known as Leloir pathway, requires 3 main enzymes once Beta-D-galactose has been converted to galactose through an Aldose-1-epimerase. These are: galactokinase , galactose-1-phosphate uridylyltransferase and UDP-glucose 4-epimerase. Beta-D-galactose can be uptaken from the environment through a galactose proton symporter. It can also be produced by lactose degradation involving a lactose permease to uptake lactose from the environment and a beta-galactosidase to turn lactose into Beta-D-galactose. Galactose is degraded through the following process: Beta-D-galactose is introduced into the cytoplasm through a galactose proton symporter, or it can be synthesized from an alpha lactose that is introduced into the cytoplasm through a lactose permease. Alpha lactose interacts with water through a beta-galactosidase resulting in a beta-D-glucose and beta-D-galactose. Beta-D-galactose is isomerized into D-galactose. D-Galactose undergoes phosphorylation through a galactokinase, hence producing galactose 1 phosphate. On the other side of the pathway, a gluose-1-phosphate (product of the interaction of alpha-D-glucose 6-phosphate with a phosphoglucomutase resulting in a alpha-D-glucose-1-phosphate, an isomer of Glucose 1-phosphate, or an isomer of Beta-D-glucose 1-phosphate) interacts with UTP and a hydrogen ion in order to produce a uridine diphosphate glucose. This is followed by the interaction of galactose-1-phosphate with an established amount of uridine diphosphate glucose through a galactose-1-phosphate uridylyltransferase, which in turn output a glucose-1-phosphate and a uridine diphosphate galactose. The glucose -1-phosphate is transformed into a uridine diphosphate glucose through UTP--glucose-1-phosphate uridylyltransferase. The product, uridine diphosphate glucose, can undergo a reversible reaction in which it can be turned into uridine diphosphategalactose through an UDP-glucose 4-epimerase, and so the cycle can keep going as long as more lactose or galactose is imported into the cell.